A KEGG organism pathway
Organism: Escherichia coli O7:K1 CE10 (Prokaryotes > Bacteria > Enterobacteria > Escherichia)
Genes are placed on KEGG's reference pathway by orthology. The organism may not use every step.

[Genes]
* rnc (CE10_3000): RNase III [K03685; EC 3.1.26.3]
* orn (CE10_4901): oligoribonuclease [K13288; EC 3.1.-.-]

This pathway is Ribosome biogenesis in eukaryotes - Escherichia coli O7:K1 CE10.
KEGG pathway eoc03008
Class: Genetic Information Processing > Translation
